thiamine salvage IV (yeast) in an organism or community that the file does not name
Subsystem of DF (cumbof/muODE), a genome-scale metabolic model of an organism or community that the file does not name. It holds 6 reactions and 5 genes.

1. ATP:4-amino-5-hydroxymethyl-2-methylpyrimidine 5-phosphotransferase, EC 2.7.1.49
   ATP + Toxopyrimidine -> H+ + ADP + 4-Amino-5-phosphomethyl-2-methylpyrimidine  (cytosol)
   Genes: CP102279_1_2351

2. ATP:4-amino-2-methyl-5-phosphomethylpyrimidine phosphotransferase, EC 2.7.4.7
   H+ + ATP + 4-Amino-5-phosphomethyl-2-methylpyrimidine <-> ADP + 4-Amino-2-methyl-5-diphosphomethylpyrimidine  (cytosol)
   Genes: CP102279_1_2351

3. 2-methyl-4-amino-5-hydroxymethylpyrimidine-diphosphate:4-methyl-5-(2-phosphoethyl)-thiazole 2-methyl-4-aminopyridine-5-methenyltransferase, EC 2.5.1.3
   4-Methyl-5--2-phosphoethyl-thiazole + 4-Amino-2-methyl-5-diphosphomethylpyrimidine -> PPi + Thiamine phosphate  (cytosol)
   Genes: CP102279_1_2353

4. thiamin monophosphate phosphohydrolase, EC 3.1.3.2, 3.1.3.1
   H2O + Thiamine phosphate -> Phosphate + Thiamin  (cytosol)
   Genes: CP102279_1_17 or CP102279_1_2139

5. thiamine-phosphate diphosphorylase, EC 2.5.1.3
   H+ + 4-Amino-2-methyl-5-diphosphomethylpyrimidine + 2-(2-Carboxy-4-methylthiazol-5-yl)ethyl phosphate -> PPi + CO2 + Thiamine phosphate  (cytosol)
   Genes: CP102279_1_2353

6. ATP:4-methyl-5-(2-hydroxyethyl)-thiazole 2-phosphotransferase, EC 2.7.1.50
   ATP + 4-Methyl-5--2-hydroxyethyl-thiazole -> H+ + ADP + 4-Methyl-5--2-phosphoethyl-thiazole  (cytosol)
   Genes: CP102279_1_2354